Pathway: C5-Branched dibasic acid metabolism - Clostridium felsineum DSM 7320
KEGG pathway crw00660
Organism: Clostridium felsineum DSM 7320 (Prokaryotes > Bacteria > Clostridia > Clostridium)
Genes are placed on KEGG's reference pathway by orthology. The organism may not use every step.
Class: Metabolism > Carbohydrate metabolism

[Isoleucine biosynthesis, pyruvate => 2-oxobutanoate (module M00535, partly present)]
1. Pyruvate => (R)-2-Methylmalate. Reaction R07399. No gene is listed for this step.
2. (R)-2-Methylmalate <=> 2-Methylmaleate. (R)-2-Methylmalate <=> 2-Methylmaleate + H2O (R03896, EC 4.2.1.35). Catalysed by 3-isopropylmalate/(R)-2-methylmalate dehydratase large subunit: dmdA (CROST_040470); 3-isopropylmalate/(R)-2-methylmalate dehydratase small subunit: dmdB (CROST_040460).
3. 2-Methylmaleate <=> D-erythro-3-Methylmalate. 2-Methylmaleate + H2O <=> D-erythro-3-Methylmalate (R03898, EC 4.2.1.35). Catalysed by 3-isopropylmalate/(R)-2-methylmalate dehydratase large subunit: dmdA; 3-isopropylmalate/(R)-2-methylmalate dehydratase small subunit: dmdB.
4. D-erythro-3-Methylmalate <=> 2-Oxobutanoate. 2-Oxobutanoate + CO2 + NADH + H+ <=> D-erythro-3-Methylmalate + NAD+ (R00994, EC 1.1.1.85). Catalysed by 3-isopropylmalate dehydrogenase: leuB (CROST_040450).

[Further reactions]
* Pyruvate => (S)-2-Acetolactate. (S)-2-Acetolactate + CO2 <=> 2 Pyruvate (R00226, EC 2.2.1.6). Catalysed by acetolactate synthase I/II/III large subunit: ilvB_1 (CROST_000620), alsS (CROST_000660), ilvB_2 (CROST_040430); acetolactate synthase I/III small subunit: CROST_000610, ilvH (CROST_040490).
* (S)-2-Acetolactate => (R)-Acetoin. (S)-2-Acetolactate <=> (R)-Acetoin + CO2 (R02948, EC 4.1.1.5). Catalysed by acetolactate decarboxylase: aldB (CROST_009830).
